pyrimidine deoxyribonucleotides dephosphorylation in an organism or community that the file does not name
Subsystem of L_lactis_3A (DriesClose/Validation-PaRMMoSaHN), a genome-scale metabolic model of an organism or community that the file does not name. It holds 15 reactions and 1 gene.

1. NAD+ phosphohydrolase, EC 3.6.1.23, 3.6.1.9, 3.6.1.19
   H2O + NAD → 2 H+ + AMP + Nicotinamide ribonucleotide  (cytosol)
   Genes: EABAIN_01070

2. FAD nucleotidohydrolase, EC 3.6.1.23, 3.6.1.9, 3.6.1.19
   H2O + FAD → 2 H+ + AMP + FMN  (cytosol)
   Genes: EABAIN_01070

3. UDP-glucose glucophosphohydrolase, EC 3.6.1.23, 3.6.1.9, 3.6.1.19
   H2O + UDP-glucose → 2 H+ + UMP + Glucose-1-phosphate  (cytosol)
   Genes: EABAIN_01070

4. GTP diphosphohydrolase (diphosphate-forming), EC 3.6.1.23, 3.6.1.9, 3.6.1.19
   H2O + GTP → PPi + 2 H+ + GMP  (cytosol)
   Genes: EABAIN_01070

5. 3'-phosphoadenylyl-sulfate sulfohydrolase, EC 3.6.1.23, 3.6.1.9, 3.6.1.19
   H2O + 3-phosphoadenylylsulfate → 2 H+ + Adenosine 3-5-bisphosphate + Sulfate  (cytosol)
   Genes: EABAIN_01070

6. Uridine triphosphate pyrophosphohydrolase, EC 3.6.1.23, 3.6.1.9, 3.6.1.19
   H2O + UTP → PPi + 2 H+ + UMP  (cytosol)
   Genes: EABAIN_01070

7. Inosine 5'-triphosphate pyrophosphohydrolase, EC 3.6.1.23, 3.6.1.9, 3.6.1.19
   H2O + ITP → PPi + 2 H+ + IMP  (cytosol)
   Genes: EABAIN_01070

8. 2'-Deoxyguanosine 5'-triphosphate diphosphohydrolase, EC 3.6.1.23, 3.6.1.9, 3.6.1.19
   H2O + dGTP → PPi + 2 H+ + dGMP  (cytosol)
   Genes: EABAIN_01070

9. dUTP nucleotidohydrolase, EC 3.6.1.23, 3.6.1.9, 3.6.1.19
   H2O + dUTP → PPi + 2 H+ + dUMP  (cytosol)
   Genes: EABAIN_01070

10. XTP pyrophosphohydrolase, EC 3.6.1.23, 3.6.1.9, 3.6.1.19
   H2O + XTP → PPi + 2 H+ + XMP  (cytosol)
   Genes: EABAIN_01070

11. Deamino-NAD+ nucleotidohydrolase, EC 3.6.1.23, 3.6.1.9, 3.6.1.19
   H2O + Deamido-NAD → 2 H+ + AMP + Nicotinate ribonucleotide  (cytosol)
   Genes: EABAIN_01070

12. Dephospho-CoA nucleotidohydrolase, EC 3.6.1.23, 3.6.1.9, 3.6.1.19
   H2O + Dephospho-CoA → 2 H+ + AMP + Phosphopantetheine  (cytosol)
   Genes: EABAIN_01070

13. 2'-Deoxyinosine-5'-triphosphate pyrophosphohydrolase, EC 3.6.1.23, 3.6.1.9, 3.6.1.19
   H2O + dITP → PPi + 2 H+ + dIMP  (cytosol)
   Genes: EABAIN_01070

14. Dinucleotide nucleotidohydrolase, EC 3.6.1.23, 3.6.1.9, 3.6.1.19
   H2O + Dinucleotide → 2 Mononucleotide  (cytosol)
   Genes: EABAIN_01070

15. inosine triphosphate pyrophosphatase, EC 3.6.1.23, 3.6.1.9, 3.6.1.19
   H2O + 6-Thioinosine-5'-triphosphate → PPi + H+ + 6-Thioinosine 5'-monophosphate  (cytosol)
   Genes: EABAIN_01070